A KEGG organism pathway
Organism: Pseudoalteromonas luteoviolacea (Prokaryotes > Bacteria > other Gammaproteobacteria > Pseudoalteromonas)
The steps and any description are KEGG's general ones. This genome's genes are matched to them by orthology.

Reaction sequence 1
(1) beta-D-Glucose 6-phosphate => D-Glucono-1,5-lactone 6-phosphate. beta-D-Glucose 6-phosphate + NADP+ <=> D-Glucono-1,5-lactone 6-phosphate + NADPH + H+ (R02736, EC 1.1.1.363, 1.1.1.49). Catalysed by glucose-6-phosphate 1-dehydrogenase: S4054249_08715. Alternatively: beta-D-Glucose 6-phosphate + NAD+ <=> D-Glucono-1,5-lactone 6-phosphate + NADH + H+ (R10907, EC 1.1.1.363). Catalysed by glucose-6-phosphate 1-dehydrogenase: S4054249_08715.
(2) D-Glucono-1,5-lactone 6-phosphate => 6-Phospho-D-gluconate. D-Glucono-1,5-lactone 6-phosphate + H2O <=> 6-Phospho-D-gluconate (R02035, EC 3.1.1.31). Catalysed by 6-phosphogluconolactonase: S4054249_08720.
(3) 6-Phospho-D-gluconate => D-Ribulose 5-phosphate. 6-Phospho-D-gluconate + NADP+ <=> D-Ribulose 5-phosphate + CO2 + NADPH + H+ (R01528, EC 1.1.1.44). Catalysed by 6-phosphogluconate dehydrogenase: S4054249_10930. Alternatively: 6-Phospho-D-gluconate + NAD+ <=> D-Ribulose 5-phosphate + CO2 + NADH + H+ (R10221, EC 1.1.1.343). Catalysed by 6-phosphogluconate dehydrogenase: S4054249_10930.
(4) D-Ribulose 5-phosphate <=> D-Xylulose 5-phosphate (R01529, EC 5.1.3.1). Catalysed by ribulose-phosphate 3-epimerase: S4054249_01405.
(5) From the product of step 3: D-Ribulose 5-phosphate <=> D-Ribose 5-phosphate. D-Ribose 5-phosphate <=> D-Ribulose 5-phosphate (R01056, EC 5.3.1.6). Catalysed by ribose 5-phosphate isomerase A: S4054249_04875.
(6) D-Ribose 5-phosphate + D-Xylulose 5-phosphate <=> Sedoheptulose 7-phosphate + D-Glyceraldehyde 3-phosphate. Sedoheptulose 7-phosphate + D-Glyceraldehyde 3-phosphate <=> D-Ribose 5-phosphate + D-Xylulose 5-phosphate (R01641, EC 2.2.1.1). Catalysed by transketolase: S4054249_05710, S4054249_06240, S4054249_06245.
(7) Sedoheptulose 7-phosphate + D-Glyceraldehyde 3-phosphate <=> D-Erythrose 4-phosphate + D-Fructose 6-phosphate (R08575, EC 2.2.1.2). Catalysed by transaldolase: S4054249_05085.
(8) D-Erythrose 4-phosphate + D-Xylulose 5-phosphate <=> D-Fructose 6-phosphate + D-Glyceraldehyde 3-phosphate. D-Fructose 6-phosphate + D-Glyceraldehyde 3-phosphate <=> D-Erythrose 4-phosphate + D-Xylulose 5-phosphate (R01067, EC 2.2.1.1). Catalysed by transketolase: S4054249_05710, S4054249_06240, S4054249_06245.
(9) D-Fructose 6-phosphate <=> alpha-D-Glucose 6-phosphate. alpha-D-Glucose 6-phosphate <=> D-Fructose 6-phosphate (R13199, EC 5.3.1.9). Catalysed by glucose-6-phosphate isomerase: pgi (S4054249_08710).
(10) alpha-D-Glucose 6-phosphate <=> beta-D-Glucose 6-phosphate (R02739, EC 5.3.1.9). Catalysed by glucose-6-phosphate isomerase: pgi.

Reaction sequence 2
(1) alpha-D-Glucose => alpha-D-Glucose 6-phosphate. ATP + alpha-D-Glucose <=> ADP + alpha-D-Glucose 6-phosphate (R01786, EC 2.7.1.2). Catalysed by glucokinase: S4054249_12295; glucokinase: S4054249_24005.
(2) alpha-D-Glucose 6-phosphate <=> D-Fructose 6-phosphate. Reaction R13199 (pgi), as in step 9 of reaction sequence 1.
(3) D-Fructose 6-phosphate => D-Fructose 1,6-bisphosphate. ATP + D-Fructose 6-phosphate <=> ADP + D-Fructose 1,6-bisphosphate (R00756, EC 2.7.1.11). Catalysed by 6-phosphofructokinase 1: S4054249_05780.
(4) D-Fructose 1,6-bisphosphate <=> Glycerone phosphate + D-Glyceraldehyde 3-phosphate (R01068, EC 4.1.2.13). Catalysed by fructose-bisphosphate aldolase, class II: S4054249_03585.
(5) Glycerone phosphate <=> D-Glyceraldehyde 3-phosphate. D-Glyceraldehyde 3-phosphate <=> Glycerone phosphate (R01015, EC 5.3.1.1). Catalysed by triosephosphate isomerase (TIM): S4054249_15445.
(6) D-Glyceraldehyde 3-phosphate <=> 3-Phospho-D-glyceroyl phosphate. D-Glyceraldehyde 3-phosphate + Orthophosphate + NAD+ <=> 3-Phospho-D-glyceroyl phosphate + NADH + H+ (R01061, EC 1.2.1.12). Catalysed by glyceraldehyde 3-phosphate dehydrogenase (phosphorylating): gapA (S4054249_12275), S4054249_14360.
(7) 3-Phospho-D-glyceroyl phosphate <=> 3-Phospho-D-glycerate. ATP + 3-Phospho-D-glycerate <=> ADP + 3-Phospho-D-glyceroyl phosphate (R01512, EC 2.7.2.3). Catalysed by phosphoglycerate kinase: S4054249_03580.
(8) 3-Phospho-D-glycerate <=> 2-Phospho-D-glycerate. 2-Phospho-D-glycerate <=> 3-Phospho-D-glycerate (R01518, EC 5.4.2.12). Catalysed by 2,3-bisphosphoglycerate-independent phosphoglycerate mutase: S4054249_03675.
(9) 2-Phospho-D-glycerate <=> Phosphoenolpyruvate. 2-Phospho-D-glycerate <=> Phosphoenolpyruvate + H2O (R00658, EC 4.2.1.11). Catalysed by enolase 1/2/3: eno (S4054249_16800).
(10) Phosphoenolpyruvate => Pyruvate. ATP + Pyruvate <=> ADP + Phosphoenolpyruvate (R00200, EC 2.7.1.40). Catalysed by pyruvate kinase: S4054249_10935.

Reaction sequence 3
(1) Acetyl-CoA + Oxaloacetate <=> Citrate. Citrate + CoA <=> Acetyl-CoA + H2O + Oxaloacetate (R00351, EC 2.3.3.1, 2.3.3.5). Catalysed by citrate synthase: gltA (S4054249_12105); 2-methylcitrate synthase: S4054249_24630.
(2) Citrate => Isocitrate. Citrate <=> cis-Aconitate + H2O (R01325, EC 4.2.1.3). Catalysed by aconitate hydratase 2 / 2-methylisocitrate dehydratase: S4054249_01040, S4054249_14330. Then: Isocitrate <=> cis-Aconitate + H2O (R01900, EC 4.2.1.3). Catalysed by aconitate hydratase 2 / 2-methylisocitrate dehydratase: S4054249_01040, S4054249_14330. Alternatively: Citrate <=> Isocitrate (R01324, EC 4.2.1.3). Catalysed by aconitate hydratase 2 / 2-methylisocitrate dehydratase: S4054249_01040, S4054249_14330.
(3) Isocitrate => 2-Oxoglutarate. Isocitrate + NADP+ <=> Oxalosuccinate + NADPH + H+ (R01899, EC 1.1.1.42). Catalysed by isocitrate dehydrogenase: S4054249_09385. Then: Oxalosuccinate <=> 2-Oxoglutarate + CO2 (R00268, EC 1.1.1.42). Catalysed by isocitrate dehydrogenase: S4054249_09385. Alternatively: Isocitrate + NADP+ <=> 2-Oxoglutarate + CO2 + NADPH + H+ (R00267, EC 1.1.1.42). Catalysed by isocitrate dehydrogenase: S4054249_09385. Alternatively: Isocitrate + NAD+ <=> 2-Oxoglutarate + CO2 + NADH + H+ (R00709, EC 1.1.1.41). Catalysed by isocitrate dehydrogenase (NAD+): S4054249_22210.
(4) 2-Oxoglutarate + Enzyme N6-(lipoyl)lysine => [Dihydrolipoyllysine-residue succinyltransferase] S-succinyldihydrolipoyllysine. 2-Oxoglutarate + Thiamin diphosphate <=> 3-Carboxy-1-hydroxypropyl-ThPP + CO2 (R00621, EC 1.2.4.2). Catalysed by 2-oxoglutarate dehydrogenase E1 component: S4054249_12080. Then: 3-Carboxy-1-hydroxypropyl-ThPP + Enzyme N6-(lipoyl)lysine <=> [Dihydrolipoyllysine-residue succinyltransferase] S-succinyldihydrolipoyllysine + Thiamin diphosphate (R03316, EC 1.2.4.2). Catalysed by 2-oxoglutarate dehydrogenase E1 component: S4054249_12080. Alternatively: 2-Oxoglutarate + Enzyme N6-(lipoyl)lysine <=> [Dihydrolipoyllysine-residue succinyltransferase] S-succinyldihydrolipoyllysine + CO2 (R01700, EC 1.2.4.2). Catalysed by 2-oxoglutarate dehydrogenase E1 component: S4054249_12080.
(5) [Dihydrolipoyllysine-residue succinyltransferase] S-succinyldihydrolipoyllysine => Succinyl-CoA + Enzyme N6-(dihydrolipoyl)lysine. Succinyl-CoA + Enzyme N6-(dihydrolipoyl)lysine <=> CoA + [Dihydrolipoyllysine-residue succinyltransferase] S-succinyldihydrolipoyllysine (R02570, EC 2.3.1.61). Catalysed by 2-oxoglutarate dehydrogenase E2 component (dihydrolipoamide succinyltransferase): S4054249_12075.
(6) Enzyme N6-(dihydrolipoyl)lysine => Enzyme N6-(lipoyl)lysine. Enzyme N6-(dihydrolipoyl)lysine + NAD+ <=> Enzyme N6-(lipoyl)lysine + NADH + H+ (R07618, EC 1.8.1.4). Catalysed by dihydrolipoyl dehydrogenase: S4054249_02430, S4054249_23505.
(7) Succinyl-CoA <=> Succinate. ATP + Succinate + CoA <=> ADP + Orthophosphate + Succinyl-CoA (R00405, EC 6.2.1.5). Catalysed by succinyl-CoA synthetase alpha subunit: S4054249_12065; succinyl-CoA synthetase beta subunit: sucC (S4054249_12070).
(8) Succinate <=> Fumarate. Quinone + Succinate <=> Hydroquinone + Fumarate (R02164, EC 1.3.5.1). Catalysed by succinate dehydrogenase flavoprotein subunit: sdhA (S4054249_12090); succinate dehydrogenase iron-sulfur subunit: sdhB (S4054249_12085); succinate dehydrogenase cytochrome b subunit: S4054249_02865, S4054249_12100; succinate dehydrogenase membrane anchor subunit: S4054249_02870, sdhD (S4054249_12095).
(9) Fumarate <=> (S)-Malate. (S)-Malate <=> Fumarate + H2O (R01082, EC 4.2.1.2). Catalysed by fumarate hydratase, class I: S4054249_14980; fumarate hydratase, class II: aspA (S4054249_20375).
(10) (S)-Malate <=> Oxaloacetate. (S)-Malate + NAD+ <=> Oxaloacetate + NADH + H+ (R00342, EC 1.1.1.37). Catalysed by malate dehydrogenase: S4054249_04865.

Reaction sequence 4
(1) Oxaloacetate + Propanoyl-CoA <=> 2-Methylcitrate. 2-Methylcitrate + CoA <=> Propanoyl-CoA + Oxaloacetate + H2O (R00931, EC 2.3.3.5). Catalysed by 2-methylcitrate synthase: S4054249_24630.
(2) 2-Methylcitrate => 2-Methyl-trans-aconitate. 2-Methylcitrate <=> 2-Methyl-trans-aconitate + H2O (R11263, EC 4.2.1.117). Catalysed by 2-methylcitrate dehydratase (2-methyl-trans-aconitate forming): S4054249_24635.
(3) 2-Methyl-trans-aconitate <=> (Z)-But-2-ene-1,2,3-tricarboxylate (R11264, EC 5.3.3.-). Catalysed by 2-methylaconitate isomerase: S4054249_24640.
- Alternative to steps 2-3: 2-Methylcitrate => (Z)-But-2-ene-1,2,3-tricarboxylate. 2-Methylcitrate <=> (Z)-But-2-ene-1,2,3-tricarboxylate + H2O (R04424, EC 4.2.1.79). Catalysed by 2-methylcitrate dehydratase: prpD (S4054249_08165).
(4) (Z)-But-2-ene-1,2,3-tricarboxylate <=> (2S,3R)-3-Hydroxybutane-1,2,3-tricarboxylate. (2S,3R)-3-Hydroxybutane-1,2,3-tricarboxylate <=> (Z)-But-2-ene-1,2,3-tricarboxylate + H2O (R04425, EC 4.2.1.99). Catalysed by aconitate hydratase 2 / 2-methylisocitrate dehydratase: S4054249_01040, S4054249_14330.
(5) (2S,3R)-3-Hydroxybutane-1,2,3-tricarboxylate <=> Succinate. (2S,3R)-3-Hydroxybutane-1,2,3-tricarboxylate <=> Pyruvate + Succinate (R00409, EC 4.1.3.30). Catalysed by isocitrate/methylisocitrate lyase: S4054249_23225; methylisocitrate lyase: prpB (S4054249_24625).
(6) Succinate <=> Fumarate. Reaction R02164 (sdhA, sdhB, S4054249_02865, S4054249_12100, S4054249_02870, sdhD), as in step 8 of reaction sequence 3.
(7) Fumarate <=> (S)-Malate. Reaction R01082 (S4054249_14980, aspA), as in step 9 of reaction sequence 3.
(8) (S)-Malate <=> Oxaloacetate. Reaction R00342 (S4054249_04865), as in step 10 of reaction sequence 3.

Reaction sequence 5
(1) Acetyl-CoA + Oxaloacetate <=> Citrate. Reaction R00351 (gltA, S4054249_24630), as in step 1 of reaction sequence 3.
(2) Citrate => cis-Aconitate. Reaction R01325 (S4054249_01040, S4054249_14330), as in step 2 of reaction sequence 3.
(3) cis-Aconitate => Isocitrate. Reaction R01900 (S4054249_01040, S4054249_14330), as in step 2 of reaction sequence 3.
(4) Isocitrate => Glyoxylate. Isocitrate <=> Succinate + Glyoxylate (R00479, EC 4.1.3.1). Catalysed by isocitrate/methylisocitrate lyase: S4054249_23225.
(5) Acetyl-CoA + Glyoxylate <=> (S)-Malate. (S)-Malate + CoA <=> Acetyl-CoA + H2O + Glyoxylate (R00472, EC 2.3.3.9). Catalysed by malate synthase: S4054249_23230.
(6) (S)-Malate <=> Oxaloacetate. Reaction R00342 (S4054249_04865), as in step 10 of reaction sequence 3.

Reaction sequence 6
(1) beta-D-Glucose 6-phosphate => D-Glucono-1,5-lactone 6-phosphate. Reaction R02736 (S4054249_08715), as in step 1 of reaction sequence 1.
(2) D-Glucono-1,5-lactone 6-phosphate => 6-Phospho-D-gluconate. Reaction R02035 (S4054249_08720), as in step 2 of reaction sequence 1.
(3) 6-Phospho-D-gluconate => 2-Dehydro-3-deoxy-6-phospho-D-gluconate. 6-Phospho-D-gluconate <=> 2-Dehydro-3-deoxy-6-phospho-D-gluconate + H2O (R02036, EC 4.2.1.12). Catalysed by phosphogluconate dehydratase: S4054249_12285.
(4) 2-Dehydro-3-deoxy-6-phospho-D-gluconate <=> D-Glyceraldehyde 3-phosphate + Pyruvate (R05605, EC 4.1.2.14). Catalysed by 2-dehydro-3-deoxyphosphogluconate aldolase / (4S)-4-hydroxy-2-oxoglutarate aldolase: S4054249_12280.

Reaction sequence 7
(1) Glycine + Lipoylprotein <=> [Protein]-S8-aminomethyldihydrolipoyllysine + CO2 (R03425, EC 1.4.4.2). Catalysed by glycine cleavage system P protein (glycine dehydrogenase): S4054249_02585.
(2) [Protein]-S8-aminomethyldihydrolipoyllysine + Tetrahydrofolate <=> Dihydrolipoylprotein + 5,10-Methylenetetrahydrofolate + Ammonia (R04125, EC 2.1.2.10). Catalysed by glycine cleavage system T protein (aminomethyltransferase): gcvT (S4054249_02575).
(3) Dihydrolipoylprotein => Lipoylprotein. Dihydrolipoylprotein + NAD+ <=> Lipoylprotein + NADH + H+ (R03815, EC 1.8.1.4). Catalysed by dihydrolipoyl dehydrogenase: S4054249_02430, S4054249_23505.
(4) From the substrate of step 2: Glycine + Tetrahydrofolate => Ammonia + 5,10-Methylenetetrahydrofolate. Glycine + Tetrahydrofolate + NAD+ <=> 5,10-Methylenetetrahydrofolate + Ammonia + CO2 + NADH + H+ (R01221, EC 1.4.1.27). Catalysed by glycine cleavage system P protein (glycine dehydrogenase): S4054249_02585; dihydrolipoyl dehydrogenase: S4054249_02430, S4054249_23505; glycine cleavage system T protein (aminomethyltransferase): gcvT; glycine cleavage system H protein: S4054249_02580.

Reaction sequence 8
(1) 3-Phospho-D-glycerate => 3-Phosphonooxypyruvate. 3-Phospho-D-glycerate + NAD+ <=> 3-Phosphonooxypyruvate + NADH + H+ (R01513, EC 1.1.1.95). Catalysed by D-3-phosphoglycerate dehydrogenase / 2-oxoglutarate reductase: S4054249_04870.
(2) 3-Phosphonooxypyruvate => O-Phospho-L-serine. O-Phospho-L-serine + 2-Oxoglutarate <=> 3-Phosphonooxypyruvate + L-Glutamate (R04173, EC 2.6.1.52). Catalysed by phosphoserine aminotransferase: S4054249_09490.
(3) O-Phospho-L-serine => L-Serine. O-Phospho-L-serine + H2O <=> L-Serine + Orthophosphate (R00582, EC 3.1.3.3). Catalysed by phosphoserine phosphatase: S4054249_02410.

Reaction sequence 9
(1) L-Serine => O-Acetyl-L-serine. L-Serine + Acetyl-CoA <=> O-Acetyl-L-serine + CoA (R00586, EC 2.3.1.30). Catalysed by serine O-acetyltransferase: cysE (S4054249_02315).
(2) O-Acetyl-L-serine + Hydrogen sulfide => L-Cysteine. O-Acetyl-L-serine + Hydrogen sulfide <=> L-Cysteine + Acetate (R00897, EC 2.5.1.47). Catalysed by cysteine synthase: S4054249_03040, S4054249_15370.

Reaction sequence 10
(1) Acetyl-CoA <=> Acetyl phosphate. Acetyl-CoA + Orthophosphate <=> CoA + Acetyl phosphate (R00230, EC 2.3.1.8). Catalysed by phosphate acetyltransferase: S4054249_12160.
(2) Acetyl phosphate <=> Acetate. ATP + Acetate <=> ADP + Acetyl phosphate (R00315, EC 2.7.2.1). Catalysed by acetate kinase: S4054249_12155.

Reaction sequence 11 (genes listed for only part of it)
(1) CO2 + D-Ribulose 1,5-bisphosphate => 3-Phospho-D-glycerate. Reaction R00024. No gene is listed for this step.
(2) 3-Phospho-D-glycerate <=> 3-Phospho-D-glyceroyl phosphate. Reaction R01512 (S4054249_03580), as in step 7 of reaction sequence 2.
(3) 3-Phospho-D-glyceroyl phosphate <=> D-Glyceraldehyde 3-phosphate. Reaction R01061 (gapA, S4054249_14360), as in step 6 of reaction sequence 2.
(4) D-Glyceraldehyde 3-phosphate <=> Glycerone phosphate. Reaction R01015 (S4054249_15445), as in step 5 of reaction sequence 2.
(5) D-Glyceraldehyde 3-phosphate + Glycerone phosphate <=> D-Fructose 1,6-bisphosphate. Reaction R01068 (S4054249_03585), as in step 4 of reaction sequence 2.
(6) D-Fructose 1,6-bisphosphate => D-Fructose 6-phosphate. D-Fructose 1,6-bisphosphate + H2O <=> D-Fructose 6-phosphate + Orthophosphate (R00762, EC 3.1.3.11). Catalysed by fructose-1,6-bisphosphatase I: S4054249_02295.
(7) D-Fructose 6-phosphate + D-Glyceraldehyde 3-phosphate <=> D-Erythrose 4-phosphate + D-Xylulose 5-phosphate. Reaction R01067 (S4054249_05710, S4054249_06240, S4054249_06245), as in step 8 of reaction sequence 1.
(8) D-Erythrose 4-phosphate + Glycerone phosphate => Sedoheptulose 1,7-bisphosphate. Sedoheptulose 1,7-bisphosphate <=> Glycerone phosphate + D-Erythrose 4-phosphate (R01829, EC 4.1.2.13). Catalysed by fructose-bisphosphate aldolase, class II: S4054249_03585.
(9) From the product of step 7: D-Erythrose 4-phosphate + D-Fructose 6-phosphate <=> Sedoheptulose 7-phosphate + D-Glyceraldehyde 3-phosphate. Reaction R08575 (S4054249_05085), as in step 7 of reaction sequence 1.
(10) From the product of step 8: Sedoheptulose 1,7-bisphosphate => Sedoheptulose 7-phosphate. Reaction R01845. No gene is listed for this step.
(11) Sedoheptulose 7-phosphate + D-Glyceraldehyde 3-phosphate <=> D-Ribose 5-phosphate + D-Xylulose 5-phosphate. Reaction R01641 (S4054249_05710, S4054249_06240, S4054249_06245), as in step 6 of reaction sequence 1.
(12) D-Ribose 5-phosphate <=> D-Ribulose 5-phosphate. Reaction R01056 (S4054249_04875), as in step 5 of reaction sequence 1.
(13) From the product of step 11: D-Xylulose 5-phosphate <=> D-Ribulose 5-phosphate. Reaction R01529 (S4054249_01405), as in step 4 of reaction sequence 1.
(14) D-Ribulose 5-phosphate => D-Ribulose 1,5-bisphosphate. ATP + D-Ribulose 5-phosphate <=> ADP + D-Ribulose 1,5-bisphosphate (R01523, EC 2.7.1.19). Catalysed by phosphoribulokinase: S4054249_19385.

Reaction sequence 12 (genes listed for only part of it)
(1) D-Ribulose 1,5-bisphosphate => 2-Phosphoglycolate + 3-Phospho-D-glycerate. Reaction R03140. No gene is listed for this step.
(2) 2-Phosphoglycolate => Glycolate. Reaction R01334. No gene is listed for this step.
(3) Glycolate + Oxygen => Glyoxylate + Hydrogen peroxide. Reaction R00475. No gene is listed for this step.
(4) Hydrogen peroxide => Oxygen. Reaction R00009. No gene is listed for this step.
(5) From the product of step 3: Glyoxylate + L-Glutamate => 2-Oxoglutarate + Glycine. Glycine + 2-Oxoglutarate <=> Glyoxylate + L-Glutamate (R00372, EC 2.6.1.44). Catalysed by alanine-glyoxylate transaminase / serine-glyoxylate transaminase / serine-pyruvate transaminase: S4054249_12575.
- Alternative to step 5: Glyoxylate => Glycine. L-Alanine + Glyoxylate <=> Pyruvate + Glycine (R00369, EC 2.6.1.44). Catalysed by alanine-glyoxylate transaminase / serine-glyoxylate transaminase / serine-pyruvate transaminase: S4054249_12575.
(6) Glycine => L-Serine. 5,10-Methylenetetrahydrofolate + Glycine + H2O <=> Tetrahydrofolate + L-Serine (R00945, EC 2.1.2.1). Catalysed by glycine hydroxymethyltransferase: glyA (S4054249_05460).
(7) L-Serine + Glyoxylate <=> Hydroxypyruvate + Glycine (R00588, EC 2.6.1.45). Catalysed by alanine-glyoxylate transaminase / serine-glyoxylate transaminase / serine-pyruvate transaminase: S4054249_12575.
(8) Hydroxypyruvate => D-Glycerate. D-Glycerate + NAD+ <=> Hydroxypyruvate + NADH + H+ (R01388, EC 1.1.1.29). Catalysed by glycerate dehydrogenase: S4054249_02520.
(9) D-Glycerate => 3-Phospho-D-glycerate. ATP + D-Glycerate <=> ADP + 3-Phospho-D-glycerate (R01514, EC 2.7.1.31). Catalysed by D-glycerate 3-kinase: S4054249_08780.
(10) From the product of step 7: Glycine => Ammonia. Reaction R01221 (S4054249_02585, S4054249_02430, S4054249_23505, gcvT, S4054249_02580), as in step 4 of reaction sequence 7.

Reaction sequence 13 (genes listed for only part of it)
(1) Phosphoenolpyruvate => Oxaloacetate. Orthophosphate + Oxaloacetate <=> H2O + Phosphoenolpyruvate + CO2 (R00345, EC 4.1.1.31). Catalysed by phosphoenolpyruvate carboxylase: S4054249_21785.
(2) Oxaloacetate <=> L-Aspartate. Reaction R00355. No gene is listed for this step.
(3) L-Aspartate <=> Oxaloacetate. Reaction R00355. No gene is listed for this step.
(4) Oxaloacetate => Phosphoenolpyruvate. ATP + Oxaloacetate <=> ADP + Phosphoenolpyruvate + CO2 (R00341, EC 4.1.1.49). Catalysed by phosphoenolpyruvate carboxykinase (ATP): S4054249_02050.

Further reactions
- Acetyl-CoA => Malonyl-CoA. ATP + Acetyl-CoA + HCO3- <=> ADP + Orthophosphate + Malonyl-CoA (R00742, EC 6.4.1.2). Catalysed by acetyl-CoA carboxylase, biotin carboxylase subunit: S4054249_01825; acetyl-CoA carboxylase carboxyl transferase subunit alpha: S4054249_06695; acetyl-CoA carboxylase carboxyl transferase subunit beta: S4054249_17085; acetyl-CoA carboxylase biotin carboxyl carrier protein: S4054249_01830.
- 3-Hydroxypropionyl-CoA => Propenoyl-CoA. 3-Hydroxypropionyl-CoA <=> Propenoyl-CoA + H2O (R03045, EC 4.2.1.17). Catalysed by 3-hydroxyacyl-CoA dehydrogenase / enoyl-CoA hydratase / 3-hydroxybutyryl-CoA epimerase: fadJ (S4054249_08835); 3-hydroxyacyl-CoA dehydrogenase / enoyl-CoA hydratase / 3-hydroxybutyryl-CoA epimerase / enoyl-CoA isomerase: fadB (S4054249_00050).
- Crotonoyl-CoA <=> (S)-3-Hydroxybutanoyl-CoA. (S)-3-Hydroxybutanoyl-CoA <=> Crotonoyl-CoA + H2O (R03026, EC 4.2.1.17). Catalysed by 3-hydroxyacyl-CoA dehydrogenase / enoyl-CoA hydratase / 3-hydroxybutyryl-CoA epimerase: fadJ; 3-hydroxyacyl-CoA dehydrogenase / enoyl-CoA hydratase / 3-hydroxybutyryl-CoA epimerase / enoyl-CoA isomerase: fadB.
- (S)-3-Hydroxybutanoyl-CoA <=> Acetoacetyl-CoA. (S)-3-Hydroxybutanoyl-CoA + NAD+ <=> Acetoacetyl-CoA + NADH + H+ (R01975, EC 1.1.1.35). Catalysed by 3-hydroxyacyl-CoA dehydrogenase / enoyl-CoA hydratase / 3-hydroxybutyryl-CoA epimerase: fadJ; 3-hydroxyacyl-CoA dehydrogenase / enoyl-CoA hydratase / 3-hydroxybutyryl-CoA epimerase / enoyl-CoA isomerase: fadB.
- Acetoacetyl-CoA <=> Acetyl-CoA. 2 Acetyl-CoA <=> CoA + Acetoacetyl-CoA (R00238, EC 2.3.1.9). Catalysed by acetyl-CoA C-acetyltransferase: S4054249_13900.
- Pyruvate => Phosphoenolpyruvate. ATP + Pyruvate + H2O <=> AMP + Phosphoenolpyruvate + Orthophosphate (R00199, EC 2.7.9.2). Catalysed by pyruvate, water dikinase: S4054249_23160.
- Acetoacetyl-CoA <=> (R)-3-Hydroxybutanoyl-CoA. (R)-3-Hydroxybutanoyl-CoA + NADP+ <=> Acetoacetyl-CoA + NADPH + H+ (R01977, EC 1.1.1.36). Catalysed by acetoacetyl-CoA reductase: S4054249_05535.
- (R)-3-Hydroxybutanoyl-CoA <=> Crotonoyl-CoA. (R)-3-Hydroxybutanoyl-CoA <=> Crotonoyl-CoA + H2O (R03027, EC 4.2.1.55). Catalysed by 3-hydroxybutyryl-CoA dehydratase: S4054249_13830, S4054249_25125.
- Acetate => Acetyl-CoA. ATP + Acetate + CoA <=> AMP + Diphosphate + Acetyl-CoA (R00235, EC 6.2.1.1). Catalysed by acetyl-CoA synthetase: S4054249_03705.
- 10-Formyltetrahydrofolate => 5,10-Methenyltetrahydrofolate. 5,10-Methenyltetrahydrofolate + H2O <=> 10-Formyltetrahydrofolate + H+ (R01655, EC 3.5.4.9). Catalysed by methylenetetrahydrofolate dehydrogenase (NADP+) / methenyltetrahydrofolate cyclohydrolase: S4054249_16955.
- 5,10-Methenyltetrahydrofolate => 5,10-Methylenetetrahydrofolate. 5,10-Methylenetetrahydrofolate + NADP+ <=> 5,10-Methenyltetrahydrofolate + NADPH (R01220, EC 1.5.1.5). Catalysed by methylenetetrahydrofolate dehydrogenase (NADP+) / methenyltetrahydrofolate cyclohydrolase: S4054249_16955.
- 3-Oxopropanoate => Acetyl-CoA. 3-Oxopropanoate + CoA + NAD+ <=> Acetyl-CoA + CO2 + NADH + H+ (R00705, EC 1.2.1.18, 1.2.1.27). Catalysed by malonate-semialdehyde dehydrogenase (acetylating) / methylmalonate-semialdehyde dehydrogenase: S4054249_13895.
- 3-Oxopropanoate => Acetyl-CoA. 3-Oxopropanoate + CoA + NADP+ <=> Acetyl-CoA + CO2 + NADPH + H+ (R00706, EC 1.2.1.18). Catalysed by malonate-semialdehyde dehydrogenase (acetylating) / methylmalonate-semialdehyde dehydrogenase: S4054249_13895.
- (S)-Malate <=> Pyruvate + CO2. (S)-Malate + NADP+ <=> Pyruvate + CO2 + NADPH + H+ (R00216, EC 1.1.1.40). Catalysed by malate dehydrogenase (oxaloacetate-decarboxylating)(NADP+): S4054249_01325.
- D-Ribose 5-phosphate <=> 5-Phospho-alpha-D-ribose 1-diphosphate. ATP + D-Ribose 5-phosphate <=> AMP + 5-Phospho-alpha-D-ribose 1-diphosphate (R01049, EC 2.7.6.1). Catalysed by ribose-phosphate pyrophosphokinase: S4054249_17720.
- Pyruvate => Acetyl-CoA. Pyruvate + CoA + NAD+ <=> Acetyl-CoA + CO2 + NADH + H+ (R00209, EC 1.2.1.104). Catalysed by pyruvate dehydrogenase E1 component: aceE (S4054249_02420); dihydrolipoyl dehydrogenase: S4054249_02430, S4054249_23505; pyruvate dehydrogenase E2 component (dihydrolipoyllysine-residue acetyltransferase): aceF (S4054249_02425).
- Crotonoyl-CoA => Butanoyl-CoA. Butanoyl-CoA + NAD+ <=> Crotonoyl-CoA + NADH + H+ (R01171, EC 1.3.1.44). Catalysed by enoyl-[acyl-carrier protein] reductase / trans-2-enoyl-CoA reductase (NAD+): S4054249_04980.
- 2-Oxoglutarate => Succinyl-CoA. 2-Oxoglutarate + CoA + NAD+ <=> Succinyl-CoA + CO2 + NADH + H+ (R08549, EC 1.2.1.105). Catalysed by 2-oxoglutarate dehydrogenase E1 component: S4054249_12080; dihydrolipoyl dehydrogenase: S4054249_02430, S4054249_23505; 2-oxoglutarate dehydrogenase E2 component (dihydrolipoamide succinyltransferase): S4054249_12075.
- alpha-D-Glucose 6-phosphate <=> beta-D-Fructose 6-phosphate (R02740, EC 5.3.1.9). Catalysed by glucose-6-phosphate isomerase: pgi.
- L-Serine => Ammonia + Pyruvate. L-Serine <=> Pyruvate + Ammonia (R00220, EC 4.3.1.17, 4.3.1.19). Catalysed by L-serine dehydratase: S4054249_14995; threonine dehydratase: S4054249_01475.
- Formaldehyde => Formate. S-Formylglutathione + H2O <=> Formate + Glutathione (R00527, EC 3.1.2.12). Catalysed by S-formylglutathione hydrolase: S4054249_09265.
- Formaldehyde => Formate. S-(Hydroxymethyl)glutathione + NAD+ <=> S-Formylglutathione + NADH + H+ (R06983, EC 1.1.1.284). Catalysed by S-(hydroxymethyl)glutathione dehydrogenase / alcohol dehydrogenase: S4054249_06220, S4054249_09270.
- D-Glucono-1,5-lactone => D-Gluconic acid. D-Glucono-1,5-lactone + H2O <=> D-Gluconic acid (R01519, EC 3.1.1.17). Catalysed by gluconolactonase: S4054249_17130.

The pathway described above: Carbon metabolism - Pseudoalteromonas luteoviolacea
KEGG pathway plz01200
Class: Pathway map

Modules complete in this genome
- Serine biosynthesis, glycerate-3P => serine (M00020)
- Cysteine biosynthesis, serine => cysteine (M00021)
- Citrate cycle, first carbon oxidation, oxaloacetate => 2-oxoglutarate (M00010)
- Citrate cycle, second carbon oxidation, 2-oxoglutarate => oxaloacetate (M00011)
- Glyoxylate cycle (M00012)
- Glycolysis, core module involving three-carbon compounds (M00002)
- Pentose phosphate pathway (Pentose phosphate cycle) (M00004)
- PRPP biosynthesis, ribose-5P => PRPP (M00005)
- Pentose phosphate pathway, oxidative phase, glucose-6P => ribulose-5P (M00006)
- Glycolysis (Embden-Meyerhof pathway), glucose => pyruvate (M00001)
- Pentose phosphate pathway, non-oxidative phase, fructose-6P => ribose-5P (M00007)
- Entner-Doudoroff pathway, glucose-6P => glyceraldehyde-3P + pyruvate (M00008)
- Citrate cycle (TCA cycle, Krebs cycle) (M00009)
- Glycine cleavage system (M00621)
- Phosphate acetyltransferase-acetate kinase pathway, acetyl-CoA => acetate (M00579)
- CAM (Crassulacean acid metabolism), dark (M00168)
- Pyruvate oxidation, pyruvate => acetyl-CoA (M00307)
- Methylcitrate cycle (M00982)
